Viral life cycle - HIV-1 - Herbaspirillum seropedicae Z67
KEGG pathway hsz03250
Organism: Herbaspirillum seropedicae Z67 (Prokaryotes > Bacteria > Betaproteobacteria > Herbaspirillum)
Projected from a reference pathway through KEGG orthologs, so not all of it need apply to this organism.
Class: Genetic Information Processing > Information processing in viruses

Genes
  ACP92_09300: peptidylprolyl isomerase [K03767; EC 5.2.1.8]
